Path2Models BMID000000140850: Biosynthesis of ansamycins
Organism: Sulfolobus islandicus (strain L.D.8.5 / Lassen #2)
1 reaction and 2 genes.
The model assigns no subsystems; reactions are grouped by the KEGG pathway of their KEGG reaction, so a group may be only a fragment of its pathway. Arrows are two-way because the pipeline did not curate directions.

reaction | equation | compartment | EC | gene rule | PMID
sedoheptulose-7-phosphate:D-glyceraldehyde-3-phosphate glycolaldehydetransferase | sedoheptulose 7-phosphate(2-) + 1-deoxy-1-imino-D-erythrose 4-phosphate <-> 3-amino-3-deoxy-D-fructose 6-phosphate + D-ribose 5-phosphate | intracellular | 2.2.1.-, 2.2.1.1 | LD85_2059 or LD85_2060 | -

Genes: LD85_2059, LD85_2060